One subsystem of SRR9275334.asm1 (Gibbons-Lab/2021_microbiome_course_data), a genome-scale metabolic model of an organism or community that the file does not name: 6 reactions and 5 genes.
The model file names no subsystems; reactions are grouped by the subsystem or pathway that their identifiers have in BiGG, VMH, KEGG or MetaCyc, so a group may be only a fragment of its pathway.

reaction | equation | compartment | EC | gene rule | PMID
A6PAG | ATP + D-Galactose => ADP + D-Galactose 6-phosphate + H+ | cytosol | - | k141_23_43 | -
A6PAG2 | ATP + Beta D-Galactose => ADP + D-Galactose 6-phosphate + H+ | cytosol | - | k141_23_43 | -
ABFPT2 | ATP + Beta-D-fructose => ADP + D-Fructose 6-phosphate + H+ | cytosol | - | - | -
D Fructose 1 phosphate D glyceraldehyde 3 phosphate lyase | D-Fructose 1-phosphate <=> Dihydroxyacetone phosphate + D-Glyceraldehyde | cytosol | 4.1.2.13 | k141_44_106 | -
Mannose 1 phosphate guanylyltransferase | GTP + H+ + D-Mannose 1-phosphate => GDP-D-mannose + Diphosphate | cytosol | 2.7.7.13 | k141_39_69 or k141_40_68 | -
D sorbitol dehydrogenase  D fructose producing | NAD+ + D-Sorbitol => D-Fructose + H+ + NADH | cytosol | 1.1.1.14, 1.1.1.15 | k141_42_6 | -

Subsystem: Fructose and mannose metabolism